2026.10 (emmamglass/ProbioticsAndWomensHealth): Tryptophan metabolism
Organism: Thermoactinomyces vulgaris
17 reactions and 15 genes.
The model file names no subsystems; reactions are grouped by the subsystem or pathway that their identifiers have in BiGG, VMH, KEGG or MetaCyc, so a group may be only a fragment of its pathway.
The model names genes by KEGG entries, such as tvu:AB849_001370. These are probably homologs, not this organism's own genes.

1. 3-Hydroxy-L-kynurenine hydrolase (rxn01930_c), EC 3.7.1.3
   3-Hydroxy-L-kynurenine + H2O -> L-Alanine + H+ + 3-Hydroxyanthranilate  (cytosol)
   Genes: tvu:AB849_001370

2. Hydorogen-peroxide:hydrogen-peroxide oxidoreductase (rxn11962_c), EC 1.11.1.21, 1.11.1.6
   2 3-Hydroxyanthranilate + 4 O2 -> 2 O2- + Cinnavalininate + 2 H2O2 + 2 H+  (cytosol)
   Genes: rsa:RSal33209_0845 or tvu:AB849_001635 or tvu:AB849_003765

3. Acetyl-CoA:aralkylamine N-acetyltransferase (rxn02084_c), EC 2.3.1.87
   Serotonin + Acetyl-CoA -> N-Acetylserotonin + CoA + H+  (cytosol)
   Genes: pek:FFJ24_003525 or dfl:DFE_0046

4. L-tryptophan:oxygen 2,3-oxidoreductase (decyclizing) (rxn00478_c), EC 1.13.11.11, 1.13.11.52
   L-Tryptophan + O2 -> N-Formylkynurenine  (cytosol)
   Genes: anx:ACH33_10005

5. Formylkynurenine hydrolase (rxn02767_c), EC 3.7.1.3
   N-Formylkynurenine + H2O -> Formylanthranilate + L-Alanine + H+  (cytosol)
   Genes: tvu:AB849_001370

6. N-Formylanthranilate amidohydrolase (rxn00729_c), EC 3.5.1.9
   Formylanthranilate + H2O <-> Formate + H+ + Anthranilate  (cytosol)
   Genes: tvu:AB849_001365 or tvu:AB849_012750

7. Arylformamidase (rxn34212_c), EC 3.5.1.9
   H2O + N-Formylkynurenine <-> Formate + H+ + L-Kynurenine  (cytosol)
   Genes: tvu:AB849_001365 or tvu:AB849_012750

8. Aryl-formylamine amidohydrolase (rxn03362_c), EC 3.5.1.9
   5-Hydroxy-N-formylkynurenine + H2O <-> 5-Hydroxykynurenine + Formate + H+  (cytosol)
   Genes: tvu:AB849_001365 or tvu:AB849_012750

9. L-Kynurenine hydrolase (rxn00728_c), EC 3.7.1.3
   L-Kynurenine + H2O -> Anthranilate + L-Alanine + H+  (cytosol)
   Genes: tvu:AB849_001370

10. 2-Aminomuconate Aminohydrolase (rxn02743_c), EC 3.5.99.5
   o-Aminomuconate + H2O -> 4-Oxalocrotonate + NH3  (cytosol)
   Genes: sufl:FIL70_14010 or mmai:sS8_3505

11. Indole Acetamide Hydrolase (rxn38702_c), EC 3.5.1.4
   Indole-3-acetamide + H2O -> Indoleacetate + NH3  (cytosol)
   Genes: vei:Veis_0353 or lagg:B0E33_10030

12. Indole-3-acetaldehyde:NAD+ oxidoreductase (rxn31901_c), EC 1.2.1.3
   Indoleacetaldehyde + H2O + NAD <-> NADH + 2 H+ + Indoleacetate  (cytosol)
   Genes: tvu:AB849_008150

13. Tryptamine:Oxygen Oxidoreductase(Deaminating) (rxn31773_c), EC 1.4.3.22, 1.4.3.4, 1.4.3.6
   Tryptamine + H2O + O2 -> NH3 + H2O2 + Indoleacetaldehyde  (cytosol)
   Genes: tvu:AB849_001750

14. Serotonin Oxidase (rxn21114_c), EC 1.4.3.4
   H2O + O2 + Serotonin -> NH3 + H2O2 + 5-Hydroxyindoleacetaldehyde  (cytosol)
   Genes: tvu:AB849_001750

15. 5-Hydroxyindoleacetaldehyde:NAD+ oxidoreductase (rxn33432_c), EC 1.2.1.3
   5-Hydroxyindoleacetaldehyde + H2O + NAD <-> 5-Hydroxyindoleacetate + NADH + 2 H+  (cytosol)
   Genes: tvu:AB849_008150

16. 3-Hydroxykynurenamine:Oxygen Oxidoreductase(Deaminating)(Flavin-Containing) (rxn03358_c), EC 1.4.3.4
   3-Hydroxykynurenamine + O2 -> Quinoline-4,8-diol + NH3 + H2O2  (cytosol)
   Genes: tvu:AB849_001750

17. 5-Hydroxykynurenamine:Oxygen Oxidoreductase(Deaminating)(Flavin-Containing) (rxn03359_c), EC 1.4.3.4
   5-Hydroxykynurenamine + O2 -> Quinoline-4,6-diol + NH3 + H2O2  (cytosol)
   Genes: tvu:AB849_001750